filtered-Reactions.tbl (DriesClose/Validation-PaRMMoSaHN): xanthine and xanthosine salvage
Organism: an organism or community that the file does not name
13 reactions and 4 genes.

- Phosphate + Adenosine <=> Adenine + Ribose 1-phosphate in the cytosol. Adenosine:phosphate alpha-D-ribosyltransferase (EC 2.4.2.1), encoded by NOEMGP_01400. KEGG R01561; MetaNetX MNXR103343.
- Phosphate + Deoxyadenosine <=> Adenine + deoxyribose-1-phosphate in the cytosol. Deoxyadenosine:orthophosphate ribosyltransferase (EC 2.4.2.1), encoded by NOEMGP_01400. KEGG R02557; MetaNetX MNXR103344.
- Phosphate + Deoxyguanosine <=> Guanine + deoxyribose-1-phosphate in the cytosol. Deoxyguanosine:orthophosphate ribosyltransferase (EC 2.4.2.2, 2.4.2.4), encoded by NOEMGP_01400 or NOEMGP_05580. KEGG R01969; MetaNetX MNXR103346.
- PRPP + Guanine => H+ + PPi + GMP in the cytosol. GMP:diphosphate 5-phospho-alpha-D-ribosyltransferase (EC 2.4.2.22), encoded by NOEMGP_08890 or NOEMGP_18000. KEGG R01229; MetaNetX MNXR100409.
- Phosphate + Guanosine <=> Ribose 1-phosphate + Guanine in the cytosol. guanosine:phosphate alpha-D-ribosyltransferase (EC 2.4.2.1), encoded by NOEMGP_01400. KEGG R02147; MetaNetX MNXR103345.
- Phosphate + Inosine <=> Ribose 1-phosphate + HYXN in the cytosol. inosine:phosphate alpha-D-ribosyltransferase (EC 2.4.2.1), encoded by NOEMGP_01400. KEGG R01863; MetaNetX MNXR103347.
- Phosphate + Deoxyinosine <=> HYXN + deoxyribose-1-phosphate in the cytosol. Deoxyinosine:orthophosphate ribosyltransferase (EC 2.4.2.2, 2.4.2.4), encoded by NOEMGP_01400 or NOEMGP_05580. KEGG R02748; MetaNetX MNXR103348.
- Phosphate + Deoxyuridine <=> Uracil + deoxyribose-1-phosphate in the cytosol. deoxyuridine:orthophosphate 2-deoxy-D-ribosyltransferase (EC 2.4.2.2, 2.4.2.4), encoded by NOEMGP_01400 or NOEMGP_05580. KEGG R02484; MetaNetX MNXR97818.
- Phosphate + Nebularine <=> Ribose 1-phosphate + Purine in the cytosol. purine-nucleoside:phosphate ribosyltransferase (EC 2.4.2.1), encoded by NOEMGP_01400. KEGG R08368; MetaNetX MNXR103350.
- Phosphate + N-Ribosylnicotinamide => H+ + Ribose 1-phosphate + Nicotinamide in the cytosol. N-Ribosylnicotinamide:orthophosphate ribosyltransferase (EC 2.4.2.1), encoded by NOEMGP_01400. KEGG R02294; MetaNetX MNXR103048.
- Phosphate + Nicotinate D-ribonucleoside => H+ + Ribose 1-phosphate + Niacin in the cytosol. Nicotinate D-ribonucleoside:orthophosphate ribosyltransferase (EC 2.4.2.1), encoded by NOEMGP_01400. KEGG R02295; MetaNetX MNXR102011.
- Phosphate + Xanthosine => Ribose 1-phosphate + XAN in the cytosol. Xanthosine:orthophosphate ribosyltransferase (EC 2.4.2.1), encoded by NOEMGP_01400. KEGG R02297; MetaNetX MNXR103349.
- PRPP + XAN => H+ + PPi + XMP in the cytosol. XMP:pyrophosphate phosphoribosyltransferase (EC 2.4.2.22), encoded by NOEMGP_08890. KEGG R02142; MetaNetX MNXR105243.

Genes: NOEMGP_08890, NOEMGP_18000, NOEMGP_01400, NOEMGP_05580